Vitamin B12 metabolism in Homo sapiens
Subsystem of Generic genome-scale metabolic model of Homo sapiens (QuantitativeBiology/ai-hackathon-humangem), a genome-scale metabolic model of Homo sapiens. It holds 3 reactions and 2 genes.

- 2 aquacob(III)alamin + NADH → 2 cob(II)alamin + H+ + 2 H2O + NAD+ in the cytosol. aquacob(III)alamin reduction, no gene assigned.
- cob(II)alamin + NADH ⇌ cob(I)alamin + H+ + NAD+ in the mitochondria. ATP:cob(I)alamin Co-beta-adenosyltransferase (EC 2.5.1.17), encoded by MMAB or MMAA.
- ATP + cob(I)alamin + H+ ⇌ cobamide-coenzyme + triphosphate in the mitochondria. ATP:cob(I)alamin Co-beta-adenosyltransferase (EC 2.5.1.17), encoded by MMAB or MMAA.

Genes: MMAB, MMAA